KBase model GCF_000185805.1: D-Glutamine and D-glutamate metabolism
Organism: Thermovibrio ammonificans HB-1
3 reactions and 3 genes.
The model file names no subsystems; reactions are grouped by the subsystem or pathway that their identifiers have in BiGG, VMH, KEGG or MetaCyc, so a group may be only a fragment of its pathway.

1. UDP-N-acetylmuramate:L-alanine ligase (ADP-forming), EC 6.3.2.8
   ATP + L-Alanine + UDP-MurNAc → ADP + Phosphate + H+ + UDP-N-acetylmuramoyl-L-alanine  (cytosol)
   Genes: THEAM_RS04050
   KEGG R03193

2. UDP-N-acetylmuramoyl-L-alanine:D-glutamate ligase(ADP-forming), EC 6.3.2.9
   ATP + D-Glutamate + UDP-N-acetylmuramoyl-L-alanine → ADP + Phosphate + H+ + UDP-N-acetylmuramoyl-L-alanyl-D-glutamate  (cytosol)
   Genes: THEAM_RS04835
   KEGG R02783

3. glutamate racemase, EC 5.1.1.3
   L-Glutamate ⇌ D-Glutamate  (cytosol)
   Genes: THEAM_RS00675
   KEGG R00260